BiGGr 562_20517: Cell Envelope Biosynthesis
Organism: Escherichia coli (genome 562.20517)
138 reactions and 54 genes.

1. phosphoglucosamine mutase, EC 5.4.2.10
   alpha-D-glucosamine 1-phosphate(1-) <=> alpha-D-glucosamine 6-phosphate(1-)  (cytosol)
   Genes: EMLEAOCG_04888

2. glutamate racemase, EC 5.1.1.3
   D-glutamate(1-) <=> L-glutamate(1-)  (cytosol)
   Genes: EMLEAOCG_04005

3. DTDP-4-amino-4,6-dideoxy-D-glucose transaminase
   dTDP-4-dehydro-6-deoxy-alpha-D-glucose(2-) + L-glutamate(1-) => DTDP-4-amino-4,6-dideoxy-D-galactose + 2-oxoglutarate(2-)  (cytosol)
   Genes: EMLEAOCG_04194

4. DTDP-4-amino-4,6-dideoxy-D-glucose acetyltransferase
   DTDP-4-amino-4,6-dideoxy-D-galactose + acetyl-CoA(4-) => DTDP-4-acetamido-4,6-dideoxy-D-galactose + coenzyme A(4-) + hydron  (cytosol)
   Genes: EMLEAOCG_04195

5. DTDP-N-4-acetamido-4,6-dideoxy-D-galactose transferase
   DTDP-4-acetamido-4,6-dideoxy-D-galactose + beta-D-ManNAcA-(1->4)-alpha-D-GlcNAc-1-diphospho-ditrans,polycis-undecaprenol(3-) => dTDP(3-) + hydron + alpha-D-FucNAc4-(1->4)-beta-D-ManNAcA-(1->4)-D-GlcNAc-undecaprenyl diphosphate(3-)  (cytosol)
   Genes: EMLEAOCG_04192

6. UDP-N-acetylglucosamine diphosphorylase, EC 2.7.7.23
   N-acetyl-alpha-D-glucosamine 1-phosphate(2-) + hydron + UTP(4-) => diphosphate(3-) + UDP-N-acetyl-alpha-D-glucosamine(2-)  (cytosol)
   Genes: EMLEAOCG_04252

7. UDP-N-acetylglucosamine 1-carboxyvinyltransferase
   phosphonatoenolpyruvate + UDP-N-acetyl-alpha-D-glucosamine(2-) => phosphate + UDP-N-acetyl-3-O-(1-carboxylatovinyl)-alpha-D-glucosamine(3-)  (cytosol)
   Genes: EMLEAOCG_04875

8. UDP-N-acetylenolpyruvoylglucosamine reductase, EC 1.3.1.98
   hydron + NADPH(4-) + UDP-N-acetyl-3-O-(1-carboxylatovinyl)-alpha-D-glucosamine(3-) => NADP(3-) + UDP-N-acetyl-alpha-D-muramate(3-)  (cytosol)
   Genes: EMLEAOCG_04000

9. 3-oxoacyl-[acyl-carrier-protein] reductase (n-C12:0)
   3-Oxododecanoyl-[acyl-carrier protein] + hydron + NADPH(4-) <=> (R)-3-Hydroxydodecanoyl-[acyl-carrier protein] + NADP(3-)  (cytosol)
   Genes: EMLEAOCG_02207

10. 3-hydroxyacyl-[acyl-carrier-protein] dehydratase (n-C12:0)
   (R)-3-Hydroxydodecanoyl-[acyl-carrier protein] => Trans-Dodec-2-enoyl-[acyl-carrier protein] + H2O  (cytosol)
   Genes: EMLEAOCG_03325 or EMLEAOCG_02506

11. Enoyl-[acyl-carrier-protein] reductase (NADPH) (n-C12:0)
   Trans-Dodec-2-enoyl-[acyl-carrier protein] + hydron + NADPH(4-) => Dodecanoyl-ACP (n-C12:0ACP) + NADP(3-)  (cytosol)
   Genes: EMLEAOCG_01903

12. 3-oxoacyl-[acyl-carrier-protein] synthase (n-C14:0)
   Dodecanoyl-ACP (n-C12:0ACP) + Malonyl-[acyl-carrier protein] + hydron => 3-Oxotetradecanoyl-[acyl-carrier protein] + Acyl carrier protein + CO2  (cytosol)
   Genes: EMLEAOCG_00708 or EMLEAOCG_02205

13. 3-oxoacyl-[acyl-carrier-protein] reductase (n-C14:0)
   3-Oxotetradecanoyl-[acyl-carrier protein] + hydron + NADPH(4-) <=> (R)-3-Hydroxytetradecanoyl-[acyl-carrier protein] + NADP(3-)  (cytosol)
   Genes: EMLEAOCG_02207

14. 3-hydroxyacyl-[acyl-carrier-protein] dehydratase (n-C14:0)
   (R)-3-Hydroxytetradecanoyl-[acyl-carrier protein] => Trans-Tetradec-2-enoyl-[acyl-carrier protein] + H2O  (cytosol)
   Genes: EMLEAOCG_02506 or EMLEAOCG_03325

15. Enoyl-[acyl-carrier-protein] reductase (NADH) (n-C14:0)
   Trans-Tetradec-2-enoyl-[acyl-carrier protein] + hydron + NADH(2-) => Myristoyl-ACP (n-C14:0ACP) + NAD(1-)  (cytosol)
   Genes: EMLEAOCG_01903

16. 3-oxoacyl-[acyl-carrier-protein] synthase (n-C16:0)
   Malonyl-[acyl-carrier protein] + Myristoyl-ACP (n-C14:0ACP) + hydron => 3-Oxohexadecanoyl-[acyl-carrier protein] + Acyl carrier protein + CO2  (cytosol)
   Genes: EMLEAOCG_00708 or EMLEAOCG_02205

17. 3-oxoacyl-[acyl-carrier-protein] reductase (n-C16:0)
   3-Oxohexadecanoyl-[acyl-carrier protein] + hydron + NADPH(4-) <=> R-3-hydroxypalmitoyl-[acyl-carrier protein] + NADP(3-)  (cytosol)
   Genes: EMLEAOCG_02207

18. 3-hydroxyacyl-[acyl-carrier-protein] dehydratase (n-C16:0)
   R-3-hydroxypalmitoyl-[acyl-carrier protein] => Trans-Hexadec-2-enoyl-[acyl-carrier protein] + H2O  (cytosol)
   Genes: EMLEAOCG_02506 or EMLEAOCG_03325

19. Enoyl-[acyl-carrier-protein] reductase (NADPH) (n-C16:0)
   Trans-Hexadec-2-enoyl-[acyl-carrier protein] + hydron + NADPH(4-) => Palmitoyl-ACP (n-C16:0ACP) + NADP(3-)  (cytosol)
   Genes: EMLEAOCG_01903

20. 3-oxoacyl-[acyl-carrier-protein] synthase (n-C18:0)
   Malonyl-[acyl-carrier protein] + Palmitoyl-ACP (n-C16:0ACP) + hydron => 3-Oxooctadecanoyl-[acyl-carrier protein] + Acyl carrier protein + CO2  (cytosol)
   Genes: EMLEAOCG_02205 or EMLEAOCG_00708

21. 3-oxoacyl-[acyl-carrier-protein] reductase (n-C18:0)
   3-Oxooctadecanoyl-[acyl-carrier protein] + hydron + NADPH(4-) <=> (R)-3-Hydroxyoctadecanoyl-[acyl-carrier protein] + NADP(3-)  (cytosol)
   Genes: EMLEAOCG_02207

22. 3-hydroxyacyl-[acyl-carrier-protein] dehydratase (n-C18:0)
   (R)-3-Hydroxyoctadecanoyl-[acyl-carrier protein] => Trans-octadec-2-enoyl-[acyl-carrier protein] + H2O  (cytosol)
   Genes: EMLEAOCG_02506 or EMLEAOCG_03325

23. Enoyl-[acyl-carrier-protein] reductase (NADH) (n-C18:0)
   Trans-octadec-2-enoyl-[acyl-carrier protein] + hydron + NADH(2-) => Octadecanoyl-ACP (n-C18:0ACP) + NAD(1-)  (cytosol)
   Genes: EMLEAOCG_01903

24. UDPglucose 6-dehydrogenase, EC 1.1.1.22
   H2O + 2 NAD(1-) + UDP-alpha-D-glucose(2-) => 3 hydron + 2 NADH(2-) + UDP-alpha-D-glucuronate(3-)  (cytosol)
   Genes: EMLEAOCG_00989

25. GDP-4-oxo-L-fucose reductase, EC 1.1.1.271
   GDP-4-dehydro-6-deoxy-alpha-D-mannose(2-) + hydron + NADPH(4-) => GDP-beta-L-fucose(2-) + NADP(3-)  (cytosol)
   Genes: EMLEAOCG_00967

26. 3-oxoacyl-[acyl-carrier-protein] reductase (n-C6:0)
   3-Oxohexanoyl-[acyl-carrier protein] + hydron + NADPH(4-) <=> (R)-3-Hydroxyhexanoyl-[acyl-carrier protein] + NADP(3-)  (cytosol)
   Genes: EMLEAOCG_02207

27. 3-hydroxyacyl-[acyl-carrier-protein] dehydratase (n-C6:0)
   (R)-3-Hydroxyhexanoyl-[acyl-carrier protein] => Trans-Hex-2-enoyl-[acyl-carrier protein] + H2O  (cytosol)
   Genes: EMLEAOCG_02506 or EMLEAOCG_03325

28. Enoyl-[acyl-carrier-protein] reductase (NADPH) (n-C6:0)
   Trans-Hex-2-enoyl-[acyl-carrier protein] + hydron + NADPH(4-) => Hexanoyl-ACP (n-C6:0ACP) + NADP(3-)  (cytosol)
   Genes: EMLEAOCG_01903

29. 3-oxoacyl-[acyl-carrier-protein] synthase (n-C8:0)
   Hexanoyl-ACP (n-C6:0ACP) + Malonyl-[acyl-carrier protein] + hydron => 3-Oxooctanoyl-[acyl-carrier protein] + Acyl carrier protein + CO2  (cytosol)
   Genes: EMLEAOCG_00708 or EMLEAOCG_02205

30. 3-oxoacyl-[acyl-carrier-protein] reductase (n-C8:0)
   3-Oxooctanoyl-[acyl-carrier protein] + hydron + NADPH(4-) <=> (R)-3-Hydroxyoctanoyl-[acyl-carrier protein] + NADP(3-)  (cytosol)
   Genes: EMLEAOCG_02207

31. 3-hydroxyacyl-[acyl-carrier-protein] dehydratase (n-C8:0)
   (R)-3-Hydroxyoctanoyl-[acyl-carrier protein] => Trans-Oct-2-enoyl-[acyl-carrier protein] + H2O  (cytosol)
   Genes: EMLEAOCG_02506 or EMLEAOCG_03325

32. Enoyl-[acyl-carrier-protein] reductase (NADPH) (n-C8:0)
   Trans-Oct-2-enoyl-[acyl-carrier protein] + hydron + NADPH(4-) => Octanoyl-ACP (n-C8:0ACP) + NADP(3-)  (cytosol)
   Genes: EMLEAOCG_01903

33. 3-oxoacyl-[acyl-carrier-protein] synthase (n-C10:0)
   Malonyl-[acyl-carrier protein] + Octanoyl-ACP (n-C8:0ACP) + hydron => 3-Oxodecanoyl-[acyl-carrier protein] + Acyl carrier protein + CO2  (cytosol)
   Genes: EMLEAOCG_00708 or EMLEAOCG_02205

34. 3-oxoacyl-[acyl-carrier-protein] reductase (n-C10:0)
   3-Oxodecanoyl-[acyl-carrier protein] + hydron + NADPH(4-) <=> (R)-3-Hydroxydecanoyl-[acyl-carrier protein] + NADP(3-)  (cytosol)
   Genes: EMLEAOCG_02207

35. 3-hydroxyacyl-[acyl-carrier-protein] dehydratase (n-C10:0)
   (R)-3-Hydroxydecanoyl-[acyl-carrier protein] => Trans-Dec-2-enoyl-[acyl-carrier protein] + H2O  (cytosol)
   Genes: EMLEAOCG_02506 or EMLEAOCG_03325

36. Trans-2-decenoyl-ACP isomerase
   Trans-Dec-2-enoyl-[acyl-carrier protein] <=> Cis-dec-3-enoyl-[acyl-carrier protein] (n-C10:1)  (cytosol)
   Genes: EMLEAOCG_02506

37. 3-oxoacyl-[acyl-carrier-protein] synthase (n-C12:1)
   Cis-dec-3-enoyl-[acyl-carrier protein] (n-C10:1) + Malonyl-[acyl-carrier protein] + hydron => 3-oxo-cis-dodec-5-enoyl-[acyl-carrier protein] + Acyl carrier protein + CO2  (cytosol)
   Genes: EMLEAOCG_00708

38. 3-oxoacyl-[acyl-carrier-protein] reductase (n-C12:1)
   3-oxo-cis-dodec-5-enoyl-[acyl-carrier protein] + hydron + NADPH(4-) => (R)-3-hydroxy-cis-dodec-5-enoyl-[acyl-carrier protein] + NADP(3-)  (cytosol)
   Genes: EMLEAOCG_02207

39. 3-hydroxyacyl-[acyl-carrier-protein] dehydratase (n-C12:1)
   (R)-3-hydroxy-cis-dodec-5-enoyl-[acyl-carrier protein] => Trans-3-cis-5-dodecenoyl-[acyl-carrier protein] + H2O  (cytosol)
   Genes: EMLEAOCG_02506 or EMLEAOCG_03325

40. Enoyl-[acyl-carrier-protein] reductase (NADPH) (n-C12:1)
   Trans-3-cis-5-dodecenoyl-[acyl-carrier protein] + hydron + NADPH(4-) => Cis-dodec-5-enoyl-[acyl-carrier protein] (n-C12:1) + NADP(3-)  (cytosol)
   Genes: EMLEAOCG_01903

41. 3-oxoacyl-[acyl-carrier-protein] synthase (n-C14:1)
   Cis-dodec-5-enoyl-[acyl-carrier protein] (n-C12:1) + Malonyl-[acyl-carrier protein] + hydron => 3-oxo-cis-myristol-7-eoyl-[acyl-carrier protein] + Acyl carrier protein + CO2  (cytosol)
   Genes: EMLEAOCG_00708

42. 3-oxoacyl-[acyl-carrier-protein] reductase (n-C14:1)
   3-oxo-cis-myristol-7-eoyl-[acyl-carrier protein] + hydron + NADPH(4-) => (R)-3-hydroxy-cis-myristol-7-eoyl-[acyl-carrier protein] + NADP(3-)  (cytosol)
   Genes: EMLEAOCG_02207

43. 3-hydroxyacyl-[acyl-carrier-protein] dehydratase (n-C14:1)
   (R)-3-hydroxy-cis-myristol-7-eoyl-[acyl-carrier protein] => Trans-3-cis-7-myristoleoyl-[acyl-carrier protein] + H2O  (cytosol)
   Genes: EMLEAOCG_02506 or EMLEAOCG_03325

44. Enoyl-[acyl-carrier-protein] reductase (NADPH) (n-C14:1)
   Trans-3-cis-7-myristoleoyl-[acyl-carrier protein] + hydron + NADPH(4-) => Cis-tetradec-7-enoyl-[acyl-carrier protein] (n-C14:1) + NADP(3-)  (cytosol)
   Genes: EMLEAOCG_01903

45. 3-oxoacyl-[acyl-carrier-protein] synthase (n-C16:1)
   Malonyl-[acyl-carrier protein] + Cis-tetradec-7-enoyl-[acyl-carrier protein] (n-C14:1) + hydron => 3-oxo-cis-palm-9-eoyl-[acyl-carrier protein] + Acyl carrier protein + CO2  (cytosol)
   Genes: EMLEAOCG_00708

46. 3-oxoacyl-[acyl-carrier-protein] reductase (n-C16:1)
   3-oxo-cis-palm-9-eoyl-[acyl-carrier protein] + hydron + NADPH(4-) => (R)-3-hydroxy-cis-palm-9-eoyl-[acyl-carrier protein] + NADP(3-)  (cytosol)
   Genes: EMLEAOCG_02207

47. 3-hydroxyacyl-[acyl-carrier-protein] dehydratase (n-C16:1)
   (R)-3-hydroxy-cis-palm-9-eoyl-[acyl-carrier protein] => Trans-3-cis-9-palmitoleoyl-[acyl-carrier protein] + H2O  (cytosol)
   Genes: EMLEAOCG_02506 or EMLEAOCG_03325

48. Enoyl-[acyl-carrier-protein] reductase (NADH) (n-C16:1)
   Trans-3-cis-9-palmitoleoyl-[acyl-carrier protein] + hydron + NADH(2-) => Cis-hexadec-9-enoyl-[acyl-carrier protein] (n-C16:1) + NAD(1-)  (cytosol)
   Genes: EMLEAOCG_01903

49. 3-oxoacyl-[acyl-carrier-protein] synthase (n-C18:1)
   Cis-hexadec-9-enoyl-[acyl-carrier protein] (n-C16:1) + Malonyl-[acyl-carrier protein] + hydron => 3-oxo-cis-vacc-11-enoyl-[acyl-carrier protein] + Acyl carrier protein + CO2  (cytosol)
   Genes: EMLEAOCG_02205

50. 3-oxoacyl-[acyl-carrier-protein] reductase (n-C18:1)
   3-oxo-cis-vacc-11-enoyl-[acyl-carrier protein] + hydron + NADPH(4-) => (R)-3-hydroxy-cis-vacc-11-enoyl-[acyl-carrier protein] + NADP(3-)  (cytosol)
   Genes: EMLEAOCG_02207

51. 3-hydroxyacyl-[acyl-carrier-protein] dehydratase (n-C18:1)
   (R)-3-hydroxy-cis-vacc-11-enoyl-[acyl-carrier protein] => Trans-3-cis-11-vacceoyl-[acyl-carrier protein] + H2O  (cytosol)
   Genes: EMLEAOCG_02506 or EMLEAOCG_03325

52. Enoyl-[acyl-carrier-protein] reductase (NADH) (n-C18:1)
   Trans-3-cis-11-vacceoyl-[acyl-carrier protein] + hydron + NADH(2-) => Cis-octadec-11-enoyl-[acyl-carrier protein] (n-C18:1) + NAD(1-)  (cytosol)
   Genes: EMLEAOCG_01903

53. UDP-N-acetyl-D-mannosamine oxidoreductase, EC 1.1.1.336
   H2O + 2 NAD(1-) + UDP-N-acetyl-alpha-D-mannosamine(2-) => 3 hydron + 2 NADH(2-) + UDP-N-acetyl-alpha-D-mannosaminouronate(3-)  (cytosol)
   Genes: EMLEAOCG_04198

54. glucose-1-phosphate thymidylyltransferase, EC 2.7.7.24
   dTTP(4-) + D-glucopyranose 1-phosphate(2-) + hydron => dTDP-alpha-D-glucose(2-) + diphosphate(3-)  (cytosol)
   Genes: EMLEAOCG_04196

55. dTDPglucose 4,6-dehydratase, EC 4.2.1.46
   dTDP-alpha-D-glucose(2-) => dTDP-4-dehydro-6-deoxy-alpha-D-glucose(2-) + H2O  (cytosol)
   Genes: EMLEAOCG_04197

56. dTDP-4-dehydrorhamnose 3,5-epimerase, EC 5.1.3.13
   dTDP-4-dehydro-6-deoxy-alpha-D-glucose(2-) => dTDP-4-dehydro-beta-L-rhamnose(2-)  (cytosol)
   Genes: GAP

57. dTDP-4-dehydrorhamnose reductase, EC 1.1.1.133
   dTDP-4-dehydro-beta-L-rhamnose(2-) + hydron + NADPH(4-) => dTDP-6-deoxy-beta-L-mannose(2-) + NADP(3-)  (cytosol)
   Genes: GAP

58. 3-oxoacyl-[acyl-carrier-protein] reductase (n-C4:0)
   Acetoacetyl-ACP + hydron + NADPH(4-) <=> (3R)-3-Hydroxyacyl-[acyl-carrier protein] + NADP(3-)  (cytosol)
   Genes: EMLEAOCG_02207

59. 3-hydroxyacyl-[acyl-carrier-protein] dehydratase (n-C4:0)
   (3R)-3-Hydroxyacyl-[acyl-carrier protein] => But-2-enoyl-[acyl-carrier protein] + H2O  (cytosol)
   Genes: EMLEAOCG_02506 or EMLEAOCG_03325

60. Enoyl-[acyl-carrier-protein] reductase (NADPH) (n-C4:0)
   But-2-enoyl-[acyl-carrier protein] + hydron + NADPH(4-) => Butyryl-ACP (n-C4:0ACP) + NADP(3-)  (cytosol)
   Genes: EMLEAOCG_01903

61. 3-oxoacyl-[acyl-carrier-protein] synthase (n-C6:0)
   Butyryl-ACP (n-C4:0ACP) + Malonyl-[acyl-carrier protein] + hydron => 3-Oxohexanoyl-[acyl-carrier protein] + Acyl carrier protein + CO2  (cytosol)
   Genes: EMLEAOCG_02205 or EMLEAOCG_00708

62. Acyl-[acyl-carrier-protein] synthetase (n-C14:0)
   Acyl carrier protein + ATP(4-) + tetradecanoate => Myristoyl-ACP (n-C14:0ACP) + adenosine 5'-monophosphate(2-) + diphosphate(3-)  (cytosol)
   Genes: EMLEAOCG_02206 and EMLEAOCG_00183

63. Fatty-acyl-ACP hydrolase
   Myristoyl-ACP (n-C14:0ACP) + H2O => Acyl carrier protein + hydron + tetradecanoate  (cytosol)
   Genes: EMLEAOCG_03102

64. Acyl-[acyl-carrier-protein] synthetase  (n-C14:1)
   Acyl carrier protein + ATP(4-) + myristoleate => Cis-tetradec-7-enoyl-[acyl-carrier protein] (n-C14:1) + adenosine 5'-monophosphate(2-) + diphosphate(3-)  (cytosol)
   Genes: EMLEAOCG_02206 and EMLEAOCG_00183

65. Fatty-acyl-ACP hydrolase
   Cis-tetradec-7-enoyl-[acyl-carrier protein] (n-C14:1) + H2O => Acyl carrier protein + hydron + myristoleate  (cytosol)
   Genes: EMLEAOCG_03102

66. Acyl-[acyl-carrier-protein] synthetase  (n-C16:0)
   Acyl carrier protein + ATP(4-) + hexadecanoate => Palmitoyl-ACP (n-C16:0ACP) + adenosine 5'-monophosphate(2-) + diphosphate(3-)  (cytosol)
   Genes: EMLEAOCG_02206 and EMLEAOCG_00183

67. Fatty-acyl-ACP hydrolase
   Palmitoyl-ACP (n-C16:0ACP) + H2O => Acyl carrier protein + hydron + hexadecanoate  (cytosol)
   Genes: EMLEAOCG_03102

68. Acyl-[acyl-carrier-protein] synthetase  (n-C16:1)
   Acyl carrier protein + ATP(4-) + palmitoleate => Cis-hexadec-9-enoyl-[acyl-carrier protein] (n-C16:1) + adenosine 5'-monophosphate(2-) + diphosphate(3-)  (cytosol)
   Genes: EMLEAOCG_00183 and EMLEAOCG_02206

69. Fatty-acyl-ACP hydrolase
   Cis-hexadec-9-enoyl-[acyl-carrier protein] (n-C16:1) + H2O => Acyl carrier protein + hydron + palmitoleate  (cytosol)
   Genes: EMLEAOCG_03102

70. Acyl-[acyl-carrier-protein] synthetase  (n-C18:1)
   Acyl carrier protein + ATP(4-) + oleate => Cis-octadec-11-enoyl-[acyl-carrier protein] (n-C18:1) + adenosine 5'-monophosphate(2-) + diphosphate(3-)  (cytosol)
   Genes: EMLEAOCG_02206 and EMLEAOCG_00183

71. Acyl-[acyl-carrier-protein] synthetase  (n-C10:0)
   Acyl carrier protein + ATP(4-) + decanoate => Decanoyl-ACP (n-C10:0ACP) + adenosine 5'-monophosphate(2-) + diphosphate(3-)  (cytosol)
   Genes: EMLEAOCG_02206 and EMLEAOCG_00183

72. 3-oxoacyl-[acyl-carrier-protein] synthase (n-C12:0)
   Decanoyl-ACP (n-C10:0ACP) + Malonyl-[acyl-carrier protein] + hydron => 3-Oxododecanoyl-[acyl-carrier protein] + Acyl carrier protein + CO2  (cytosol)
   Genes: EMLEAOCG_02205 or EMLEAOCG_00708

73. Acyl-[acyl-carrier-protein] synthetase  (n-C8:0)
   Acyl carrier protein + ATP(4-) + octanoate => Octanoyl-ACP (n-C8:0ACP) + adenosine 5'-monophosphate(2-) + diphosphate(3-)  (cytosol)
   Genes: EMLEAOCG_02206 and EMLEAOCG_00183

74. Fatty-acyl-ACP hydrolase
   Octanoyl-ACP (n-C8:0ACP) + H2O => Acyl carrier protein + hydron + octanoate  (cytosol)
   Genes: EMLEAOCG_03102

75. Acyl-[acyl-carrier-protein] synthetase  (n-C18:0)
   Acyl carrier protein + ATP(4-) + octadecanoate => Octadecanoyl-ACP (n-C18:0ACP) + adenosine 5'-monophosphate(2-) + diphosphate(3-)  (cytosol)
   Genes: EMLEAOCG_02206 and EMLEAOCG_00183

76. Acyl-[acyl-carrier-protein] synthetase  (n-C12:0)
   Acyl carrier protein + ATP(4-) + dodecanoate => Dodecanoyl-ACP (n-C12:0ACP) + adenosine 5'-monophosphate(2-) + diphosphate(3-)  (cytosol)
   Genes: EMLEAOCG_02206 and EMLEAOCG_00183

77. Fatty-acyl-ACP hydrolase
   Dodecanoyl-ACP (n-C12:0ACP) + H2O => Acyl carrier protein + dodecanoate + hydron  (cytosol)
   Genes: EMLEAOCG_03102

78. UTP-glucose-1-phosphate uridylyltransferase (irreversible), EC 2.7.7.64, 2.7.7.9
   D-glucopyranose 1-phosphate(2-) + hydron + UTP(4-) => diphosphate(3-) + UDP-alpha-D-glucose(2-)  (cytosol)
   Genes: EMLEAOCG_02017

79. undecaprenyl-phosphate glucose phosphotransferase
   ditrans,polycis-undecaprenyl phosphate(2-) + UDP-alpha-D-glucose(2-) <=> alpha-D-glucosyl ditrans,polycis-undecaprenyl diphosphate(2-) + uridine 5'-monophosphate(2-)  (cytosol)
   Genes: EMLEAOCG_00972

80. mannose-1-phosphate guanylyltransferase (GDP), EC 2.7.7.22
   GDP(3-) + hydron + alpha-D-mannose 1-phosphate(2-) => GDP-alpha-D-mannose(2-) + phosphate  (cytosol)
   Genes: EMLEAOCG_00970

81. GDP-D-mannose dehydratase
   GDP-alpha-D-mannose(2-) => Ecoli_panGEMs__gdpofuc_DUP1 + H2O  (cytosol)
   Genes: EMLEAOCG_00966

82. GDP-4-dehydro-6-deoxy-D-mannose epimerase
   Ecoli_panGEMs__gdpofuc_DUP1 => GDP-4-dehydro-6-deoxy-alpha-D-mannose(2-)  (cytosol)
   Genes: EMLEAOCG_00967

83. GDP-mannose mannosyl hydrolase
   GDP-alpha-D-mannose(2-) + H2O => GDP(3-) + hydron + D-mannopyranose  (cytosol)
   Genes: EMLEAOCG_00968

84. D-alanine-D-alanine ligase (reversible), EC 6.3.2.4
   2 D-alanine + ATP(4-) <=> ADP(3-) + D-alanyl-D-alanine zwitterion + hydron + phosphate  (cytosol)
   Genes: EMLEAOCG_03124 or EMLEAOCG_03410

85. UDP-N-acetylmuramoyl-L-alanyl-D-glutamyl-meso-2,6-diaminopimeloyl-D-alanyl-D-alanine synthetase, EC 6.3.2.10
   D-alanyl-D-alanine zwitterion + ATP(4-) + UDP-N-acetyl-alpha-D-muramoyl-L-alanyl-D-gamma-glutamyl-meso-2,6-diaminoheptanedioate(4-) => ADP(3-) + hydron + phosphate + UDP-N-acetylmuramoyl-L-alanyl-gamma-D-glutamyl-meso-2,6-diaminopimeloyl-D-alanyl-D-alaninate(4-)  (cytosol)
   Genes: EMLEAOCG_03416

86. Enoyl-[acyl-carrier-protein] reductase (NADH) (n-C14:1)
   Trans-3-cis-7-myristoleoyl-[acyl-carrier protein] + hydron + NADH(2-) => Cis-tetradec-7-enoyl-[acyl-carrier protein] (n-C14:1) + NAD(1-)  (cytosol)
   Genes: EMLEAOCG_01903

87. Enoyl-[acyl-carrier-protein] reductase (NADPH) (n-C18:1)
   Trans-3-cis-11-vacceoyl-[acyl-carrier protein] + hydron + NADPH(4-) => Cis-octadec-11-enoyl-[acyl-carrier protein] (n-C18:1) + NADP(3-)  (cytosol)
   Genes: EMLEAOCG_01903

88. Enoyl-[acyl-carrier-protein] reductase (NADPH) (n-C18:0)
   Trans-octadec-2-enoyl-[acyl-carrier protein] + hydron + NADPH(4-) => Octadecanoyl-ACP (n-C18:0ACP) + NADP(3-)  (cytosol)
   Genes: EMLEAOCG_01903

89. Enoyl-[acyl-carrier-protein] reductase (NADPH) (n-C16:1)
   Trans-3-cis-9-palmitoleoyl-[acyl-carrier protein] + hydron + NADPH(4-) => Cis-hexadec-9-enoyl-[acyl-carrier protein] (n-C16:1) + NADP(3-)  (cytosol)
   Genes: EMLEAOCG_01903

90. Enoyl-[acyl-carrier-protein] reductase (NADPH) (n-C10:0)
   Trans-Dec-2-enoyl-[acyl-carrier protein] + hydron + NADPH(4-) => Decanoyl-ACP (n-C10:0ACP) + NADP(3-)  (cytosol)
   Genes: EMLEAOCG_01903

91. Fatty-acyl-ACP hydrolase
   Decanoyl-ACP (n-C10:0ACP) + H2O => Acyl carrier protein + decanoate + hydron  (cytosol)
   Genes: EMLEAOCG_03102

92. Enoyl-[acyl-carrier-protein] reductase (NADH) (n-C12:1)
   Trans-3-cis-5-dodecenoyl-[acyl-carrier protein] + hydron + NADH(2-) => Cis-dodec-5-enoyl-[acyl-carrier protein] (n-C12:1) + NAD(1-)  (cytosol)
   Genes: EMLEAOCG_01903

93. Enoyl-[acyl-carrier-protein] reductase (NADH) (n-C10:0)
   Trans-Dec-2-enoyl-[acyl-carrier protein] + hydron + NADH(2-) => Decanoyl-ACP (n-C10:0ACP) + NAD(1-)  (cytosol)
   Genes: EMLEAOCG_01903

94. Enoyl-[acyl-carrier-protein] reductase (NADH) (n-C12:0)
   Trans-Dodec-2-enoyl-[acyl-carrier protein] + hydron + NADH(2-) => Dodecanoyl-ACP (n-C12:0ACP) + NAD(1-)  (cytosol)
   Genes: EMLEAOCG_01903

95. Enoyl-[acyl-carrier-protein] reductase (NADH) (n-C16:0)
   Trans-Hexadec-2-enoyl-[acyl-carrier protein] + hydron + NADH(2-) => Palmitoyl-ACP (n-C16:0ACP) + NAD(1-)  (cytosol)
   Genes: EMLEAOCG_01903

96. Enoyl-[acyl-carrier-protein] reductase (NADPH) (n-C14:0)
   Trans-Tetradec-2-enoyl-[acyl-carrier protein] + hydron + NADPH(4-) => Myristoyl-ACP (n-C14:0ACP) + NADP(3-)  (cytosol)
   Genes: EMLEAOCG_01903

97. Enoyl-[acyl-carrier-protein] reductase (NADH) (n-C4:0)
   But-2-enoyl-[acyl-carrier protein] + hydron + NADH(2-) => Butyryl-ACP (n-C4:0ACP) + NAD(1-)  (cytosol)
   Genes: EMLEAOCG_01903

98. Enoyl-[acyl-carrier-protein] reductase (NADH) (n-C6:0)
   Trans-Hex-2-enoyl-[acyl-carrier protein] + hydron + NADH(2-) => Hexanoyl-ACP (n-C6:0ACP) + NAD(1-)  (cytosol)
   Genes: EMLEAOCG_01903

99. Enoyl-[acyl-carrier-protein] reductase (NADH) (n-C8:0)
   Trans-Oct-2-enoyl-[acyl-carrier protein] + hydron + NADH(2-) => Octanoyl-ACP (n-C8:0ACP) + NAD(1-)  (cytosol)
   Genes: EMLEAOCG_01903

100. phospho-N-acetylmuramoyl-pentapeptide-transferase (meso-2,6-diaminopimelate), EC 2.7.8.13
   ditrans,polycis-undecaprenyl phosphate(2-) + UDP-N-acetylmuramoyl-L-alanyl-gamma-D-glutamyl-meso-2,6-diaminopimeloyl-D-alanyl-D-alaninate(4-) => undecaprenyldiphospho-N-acetylmuramoyl-L-alanyl-D-gamma-glutamyl-meso-2,6-diaminopimeloyl-D-alanyl-D-alanine(4-) + uridine 5'-monophosphate(2-)  (cytosol)
   Genes: EMLEAOCG_03415

101. UDP-N-acetylglucosamine-N-acetylmuramyl-(pentapeptide)pyrophosphoryl-undecaprenol N-acetylglucosamine transferase, EC 2.4.1.227
   UDP-N-acetyl-alpha-D-glucosamine(2-) + undecaprenyldiphospho-N-acetylmuramoyl-L-alanyl-D-gamma-glutamyl-meso-2,6-diaminopimeloyl-D-alanyl-D-alanine(4-) => hydron + undecaprenyldiphospho-N-acetyl-(N-acetylglucosaminyl)muramoyl-L-alanyl-D-gamma-glutamyl-meso-2,6-diaminopimeloyl-D-alanyl-D-alanine(4-) + UDP(3-)  (cytosol)
   Genes: EMLEAOCG_03412

102. Poly-?-1,6-N-acetyl-D-glucosamine synthase
   Poly-?-1,6-N-acetyl-D-glucosamine + UDP(3-) <=> UDP-N-acetyl-alpha-D-glucosamine(2-)  (cytosol)
   Genes: EMLEAOCG_02366 and EMLEAOCG_02365

103. UDP-N-acetylglucosamine 2-epimerase, EC 5.1.3.14
   UDP-N-acetyl-alpha-D-glucosamine(2-) <=> UDP-N-acetyl-alpha-D-mannosamine(2-)  (cytosol)
   Genes: EMLEAOCG_04199

104. UDP-N-acetylglucosamine:undecaprenylphosphate N-acetylglucosamine -1-phosphate transferase
   UDP-N-acetyl-alpha-D-glucosamine(2-) + ditrans,polycis-undecaprenyl phosphate(2-) => uridine 5'-monophosphate(2-) + N-acetyl-alpha-D-glucosaminyl-1-diphospho-ditrans,polycis-undecaprenol(2-)  (cytosol)
   Genes: EMLEAOCG_04201

105. UDP-N-acetyl-D-mannosaminuronic acid transferase, EC 2.4.1.180
   UDP-N-acetyl-alpha-D-mannosaminouronate(3-) + N-acetyl-alpha-D-glucosaminyl-1-diphospho-ditrans,polycis-undecaprenol(2-) => hydron + UDP(3-) + beta-D-ManNAcA-(1->4)-alpha-D-GlcNAc-1-diphospho-ditrans,polycis-undecaprenol(3-)  (cytosol)
   Genes: EMLEAOCG_04190

106. GDP-mannose phyrophosphatase, EC 3.6.1.-, 3.6.1.21
   GDP-alpha-D-mannose(2-) + H2O => guanosine 5'-monophosphate(2-) + 2 hydron + alpha-D-mannose 1-phosphate(2-)  (cytosol)
   Genes: EMLEAOCG_00548

107. UDP-N-acetylmuramoyl-L-alanine synthetase, EC 6.3.2.8
   L-alanine + ATP(4-) + UDP-N-acetyl-alpha-D-muramate(3-) => ADP(3-) + hydron + phosphate + UDP-N-acetylmuramoyl-L-alaninate(3-)  (cytosol)
   Genes: EMLEAOCG_03411

108. UDP-N-acetylmuramoyl-L-alanyl-D-glutamate synthetase, EC 6.3.2.9
   ATP(4-) + D-glutamate(1-) + UDP-N-acetylmuramoyl-L-alaninate(3-) => ADP(3-) + hydron + phosphate + UDP-N-acetyl-alpha-D-muramoyl-L-alanyl-D-glutamate(4-)  (cytosol)
   Genes: EMLEAOCG_03414

109. UDP-N-acetylmuramoyl-L-alanyl-D-glutamyl-meso-2,6-diaminopimelate synthetase, EC 6.3.2.13
   meso-2,6-diaminopimelic acid dizwitterion + ATP(4-) + UDP-N-acetyl-alpha-D-muramoyl-L-alanyl-D-glutamate(4-) => ADP(3-) + hydron + phosphate + UDP-N-acetyl-alpha-D-muramoyl-L-alanyl-D-gamma-glutamyl-meso-2,6-diaminoheptanedioate(4-)  (cytosol)
   Genes: EMLEAOCG_03417

110. fatty-acid-CoA ligase (hexadecanoate transport via vectoral Co-A coupling)
   ATP(4-) [cytosol] + coenzyme A(4-) [cytosol] + hydron [periplasm] + hexadecanoate [periplasm] => adenosine 5'-monophosphate(2-) [cytosol] + hydron [cytosol] + palmitoyl-CoA(4-) [cytosol] + diphosphate(3-) [cytosol]
   Genes: EMLEAOCG_01471 or EMLEAOCG_01316

111. fatty-acid-CoA thioesterase (hexadecanoate), EC 3.1.2.2, 3.1.2.22
   H2O + palmitoyl-CoA(4-) => coenzyme A(4-) + hydron + hexadecanoate  (cytosol)
   Genes: EMLEAOCG_03050

112. fatty-acid-CoA ligase (octadecanoate transport via vectoral Co-A coupling)
   ATP(4-) [cytosol] + coenzyme A(4-) [cytosol] + hydron [periplasm] + octadecanoate [periplasm] => adenosine 5'-monophosphate(2-) [cytosol] + hydron [cytosol] + diphosphate(3-) [cytosol] + stearoyl-CoA(4-) [cytosol]
   Genes: EMLEAOCG_01471 or EMLEAOCG_01316

113. fatty-acid-CoA thioesterase (octadecanoate), EC 3.1.2.2
   H2O + stearoyl-CoA(4-) => coenzyme A(4-) + hydron + octadecanoate  (cytosol)
   Genes: EMLEAOCG_03050

114. fatty-acid-CoA ligase (octanoate transport via vectoral Co-A coupling)
   ATP(4-) [cytosol] + coenzyme A(4-) [cytosol] + hydron [periplasm] + octanoate [periplasm] => adenosine 5'-monophosphate(2-) [cytosol] + hydron [cytosol] + octanoyl-CoA(4-) [cytosol] + diphosphate(3-) [cytosol]
   Genes: EMLEAOCG_01316 or EMLEAOCG_01471

115. fatty-acid-CoA thioesterase (octanoate)
   H2O + octanoyl-CoA(4-) => coenzyme A(4-) + hydron + octanoate  (cytosol)
   Genes: EMLEAOCG_03050

116. fatty-acid-CoA ligase (hexanoate transport via vectoral Co-A coupling)
   ATP(4-) [cytosol] + coenzyme A(4-) [cytosol] + hydron [periplasm] + hexanoate [periplasm] => adenosine 5'-monophosphate(2-) [cytosol] + hydron [cytosol] + hexanoyl-CoA(4-) [cytosol] + diphosphate(3-) [cytosol]
   Genes: EMLEAOCG_01316 or EMLEAOCG_01471

117. fatty-acid-CoA thioesterase (hexanoate)
   H2O + hexanoyl-CoA(4-) => coenzyme A(4-) + hydron + hexanoate  (cytosol)
   Genes: EMLEAOCG_03050

118. fatty-acid-CoA ligase (decanoate transport via vectoral Co-A coupling)
   ATP(4-) [cytosol] + coenzyme A(4-) [cytosol] + decanoate [periplasm] + hydron [periplasm] => adenosine 5'-monophosphate(2-) [cytosol] + decanoyl-CoA(4-) [cytosol] + hydron [cytosol] + diphosphate(3-) [cytosol]
   Genes: EMLEAOCG_01316 or EMLEAOCG_01471

119. fatty-acid-CoA thioesterase (decanoate), EC 3.1.2.2
   decanoyl-CoA(4-) + H2O => coenzyme A(4-) + decanoate + hydron  (cytosol)
   Genes: EMLEAOCG_03050

120. fatty-acid-CoA ligase (dodecanoate transport via vectoral Co-A coupling)
   ATP(4-) [cytosol] + coenzyme A(4-) [cytosol] + dodecanoate [periplasm] + hydron [periplasm] => adenosine 5'-monophosphate(2-) [cytosol] + lauroyl-CoA(4-) [cytosol] + hydron [cytosol] + diphosphate(3-) [cytosol]
   Genes: EMLEAOCG_01471 or EMLEAOCG_01316

121. fatty-acid-CoA thioesterase (dodecanoate), EC 3.1.2.2
   lauroyl-CoA(4-) + H2O => coenzyme A(4-) + dodecanoate + hydron  (cytosol)
   Genes: EMLEAOCG_03050

122. fatty-acid-CoA ligase (tetradecanoate transport via vectoral Co-A coupling)
   ATP(4-) [cytosol] + coenzyme A(4-) [cytosol] + hydron [periplasm] + tetradecanoate [periplasm] => adenosine 5'-monophosphate(2-) [cytosol] + hydron [cytosol] + diphosphate(3-) [cytosol] + myristoyl-CoA(4-) [cytosol]
   Genes: EMLEAOCG_01471 or EMLEAOCG_01316

123. fatty-acid-CoA thioesterase (tetradecanoate), EC 3.1.2.2
   H2O + myristoyl-CoA(4-) => coenzyme A(4-) + hydron + tetradecanoate  (cytosol)
   Genes: EMLEAOCG_03050

124. fatty-acid-CoA ligase (octadecenoate transport via vectoral Co-A coupling)
   ATP(4-) [cytosol] + coenzyme A(4-) [cytosol] + hydron [periplasm] + oleate [periplasm] => adenosine 5'-monophosphate(2-) [cytosol] + hydron [cytosol] + oleoyl-CoA(4-) [cytosol] + diphosphate(3-) [cytosol]
   Genes: EMLEAOCG_01316 or EMLEAOCG_01471

125. fatty-acid-CoA thioesterase (octadecenoate)
   H2O + oleoyl-CoA(4-) => coenzyme A(4-) + hydron + oleate  (cytosol)
   Genes: EMLEAOCG_03050

126. fatty-acid-CoA ligase (tetradecenoate transport via vectoral Co-A coupling)
   ATP(4-) [cytosol] + coenzyme A(4-) [cytosol] + hydron [periplasm] + myristoleate [periplasm] => adenosine 5'-monophosphate(2-) [cytosol] + hydron [cytosol] + diphosphate(3-) [cytosol] + (9Z)-myristoleoyl-CoA(4-) [cytosol]
   Genes: EMLEAOCG_01471 or EMLEAOCG_01316

127. fatty-acid-CoA thioesterase (tetradecenoate)
   H2O + (9Z)-myristoleoyl-CoA(4-) => coenzyme A(4-) + hydron + myristoleate  (cytosol)
   Genes: EMLEAOCG_03050

128. fatty-acid-CoA ligase (hexadecenoate transport via vectoral Co-A coupling)
   ATP(4-) [cytosol] + coenzyme A(4-) [cytosol] + hydron [periplasm] + palmitoleate [periplasm] => adenosine 5'-monophosphate(2-) [cytosol] + hydron [cytosol] + palmitoleoyl-CoA(4-) [cytosol] + diphosphate(3-) [cytosol]
   Genes: EMLEAOCG_01316 or EMLEAOCG_01471

129. fatty-acid-CoA thioesterase (hexadecenoate)
   H2O + palmitoleoyl-CoA(4-) => coenzyme A(4-) + hydron + palmitoleate  (cytosol)
   Genes: EMLEAOCG_03050

130. glucosamine-1-phosphate N-acetyltransferase, EC 2.3.1.157, 2.3.1.4
   acetyl-CoA(4-) + alpha-D-glucosamine 1-phosphate(1-) => N-acetyl-alpha-D-glucosamine 1-phosphate(2-) + coenzyme A(4-) + hydron  (cytosol)
   Genes: EMLEAOCG_04252

131. glutamine-fructose-6-phosphate transaminase, EC 2.6.1.16
   beta-D-fructofuranose 6-phosphate(2-) + L-glutamine => alpha-D-glucosamine 6-phosphate(1-) + L-glutamate(1-)  (cytosol)
   Genes: EMLEAOCG_04253

132. Ethanolamine ammonia-lyase, EC 4.3.1.7
   ethanolaminium(1+) => acetaldehyde + ammonium  (cytosol)
   Genes: EMLEAOCG_00565 and EMLEAOCG_00566

133. myo-inositol 1-phosphatase, EC 3.1.3.25
   H2O + 1D-myo-inositol 1-phosphate(2-) => myo-inositol + phosphate  (cytosol)
   Genes: EMLEAOCG_00476

134. undecaprenyl-diphosphatase
   H2O + ditrans,polycis-undecaprenyl diphosphate(3-) => hydron + phosphate + ditrans,polycis-undecaprenyl phosphate(2-)  (cytosol)
   Genes: EMLEAOCG_02620 or EMLEAOCG_01914 or EMLEAOCG_05009

135. undecaprenyl-diphosphatase (periplasm)
   H2O + ditrans,polycis-undecaprenyl diphosphate(3-) => hydron + phosphate + ditrans,polycis-undecaprenyl phosphate(2-)  (periplasm)
   Genes: EMLEAOCG_01914 or EMLEAOCG_05009 or EMLEAOCG_02620

136. 5-keto-4-deoxyuronate isomerase
   5-dehydro-4-deoxy-D-glucuronate => 3-deoxy-D-glycero-hexo-2,5-diulosonate  (cytosol)
   Genes: EMLEAOCG_00176

137. ?-D-xyloside xylohydrolase
   Isoprimeverose + H2O => D-glucopyranose + D-xylopyranose  (cytosol)
   Genes: EMLEAOCG_04380

138. UDPgalactopyranose mutase, EC 5.4.99.9
   UDP-alpha-D-galactose(2-) => UDP-alpha-D-galactofuranose(2-)  (cytosol)
   Genes: GAP

Genes: EMLEAOCG_04888, EMLEAOCG_04252, EMLEAOCG_04875, EMLEAOCG_04005, EMLEAOCG_04199, EMLEAOCG_00967, EMLEAOCG_02206, EMLEAOCG_00183, EMLEAOCG_04196, EMLEAOCG_04197, EMLEAOCG_04000, EMLEAOCG_03415, EMLEAOCG_03412, EMLEAOCG_04195, EMLEAOCG_02017, EMLEAOCG_03417, EMLEAOCG_03411, EMLEAOCG_03414, EMLEAOCG_00966, EMLEAOCG_03416, EMLEAOCG_04253, EMLEAOCG_00565, EMLEAOCG_00566, EMLEAOCG_00970, EMLEAOCG_00476, EMLEAOCG_00989, EMLEAOCG_04194, EMLEAOCG_04198, EMLEAOCG_04190, EMLEAOCG_04201, EMLEAOCG_04192, EMLEAOCG_01471, EMLEAOCG_01316, EMLEAOCG_02620, EMLEAOCG_01914, EMLEAOCG_05009, EMLEAOCG_03050, EMLEAOCG_00968, EMLEAOCG_03124, EMLEAOCG_03410, EMLEAOCG_02506, EMLEAOCG_00708, EMLEAOCG_01903, EMLEAOCG_02207, EMLEAOCG_03325, EMLEAOCG_02205, EMLEAOCG_00176, EMLEAOCG_03102, EMLEAOCG_00548, EMLEAOCG_04380, EMLEAOCG_02366, EMLEAOCG_02365, EMLEAOCG_00972, GAP